Path2Models BMID000000141211: Ubiquinone and other terpenoid-quinone biosynthesis
Organism: Staphylococcus lugdunensis (strain HKU09-01)
15 reactions and 17 genes.
The model assigns no subsystems; reactions are grouped by the KEGG pathway of their KEGG reaction, so a group may be only a fragment of its pathway. Arrows are two-way because the pipeline did not curate directions.

reaction | equation | compartment | EC | gene rule | PMID
MNXR32993_i: 4-(2-carboxyphenyl)-4-oxobutanoyl-CoA dehydratase (cyclizing) | H2O + 1,4-dihydroxy-2-naphthoyl-CoA(4-) <-> H(+) + 4-(2'-carboxyphenyl)-4-oxobutyryl-CoA | intracellular | 4.1.3.36 | SLGD_01827 or MetaCyc_GHG4_1824_MONOMER | -
MNXR33936_i: O-Succinylbenzoate:CoA ligase (AMP-forming) | diphosphate(3-) + AMP + 4-(2'-carboxyphenyl)-4-oxobutyryl-CoA <-> CoA + 2-succinatobenzoate + ATP | intracellular | 6.2.1.26 | SLGD_01143 or MetaCyc_GHG4_1141_MONOMER or MetaCyc_GHG4_1140_MONOMER | -
MNXR4945_i: (1R,6R)-6-hydroxy-2-succinylcyclohexa-2,4-diene-1-carboxylate hydrolyase (2-succinylbenzoate-forming) | 2-succinatobenzoate + H2O <-> (1R,6R)-2-(3-carboxylatopropanoyl)-6-hydroxycyclohexa-2,4-diene-1-carboxylate | intracellular | 4.2.1.113 | SLGD_01144 or MetaCyc_GHG4_1826_MONOMER | -
MNXR57288_i: 2-succinyl-6-hydroxy-2,4-cyclohexadiene-1-carboxylate synthase | (1R,6R)-2-(3-carboxylatopropanoyl)-6-hydroxycyclohexa-2,4-diene-1-carboxylate + pyruvate <-> 2-succinyl-5-enolpyruvyl-6-hydroxy-3-cyclohexene-1-carboxylate | intracellular | 4.2.99.20 | SLGD_01828 or MetaCyc_GHG4_1825_MONOMER | -
MNXR57284_i: 2-succinyl-5-enolpyruvyl-6-hydroxy-3-cyclohexene-1-carboxylate synthase | H(+) + 2-oxoglutarate + isochorismate(2-) <-> CO(2) + 2-succinyl-5-enolpyruvyl-6-hydroxy-3-cyclohexene-1-carboxylate | intracellular | 2.2.1.9 | SLGD_01829 or MetaCyc_GHG4_1826_MONOMER | -
MNXR59899_i: all-trans-polyprenyl diphosphate:1,4-dihydroxy-2-naphthoate polyprenyltransferase | 1,4-dihydroxy-2-naphthoate + all-trans-Octaprenyl diphosphate <-> diphosphate(3-) + CO(2) + 2-Demethylmenaquinone | intracellular | 2.5.1.74 | SLGD_01831 | -
MNXR59755_i: S-adenosyl-L-methione:demethylmenaquinone methyltransferase | H(+) + S-adenosyl-L-homocysteine + Menaquinone <-> S-adenosyl-L-methionine + 2-Demethylmenaquinone | intracellular | 2.1.1.163 | SLGD_01436 | -
MNXR60302_i: R06859 | H(+) + Phylloquinone + S-adenosyl-L-homocysteine <-> S-adenosyl-L-methionine + demethylphylloquinone | intracellular | 2.1.1.163 | SLGD_01436 | -
MNXR60301_i: R06858 | 1,4-dihydroxy-2-naphthoate + Phytyl diphosphate <-> diphosphate(3-) + CO(2) + demethylphylloquinone | intracellular | 2.5.1.- | SLGD_01831 | -
MNXR60917_i: R08774 | S-adenosyl-L-homocysteine + 2-Polyprenyl-3-methyl-6-methoxy-1,4-benzoquinone <-> S-adenosyl-L-methionine + 2-Polyprenyl-6-methoxy-1,4-benzoquinone | intracellular | 2.1.1.201 | SLGD_01436 | -
MNXR56039_i: methyltransferase | H(+) + S-adenosyl-L-homocysteine + 2-Octaprenyl-3-methyl-6-methoxy-1,4-benzoquinone <-> S-adenosyl-L-methionine + 6-methoxy-2-octaprenyl-1,4-benzoquinone | intracellular | 2.1.1.163, 2.1.1.201 | SLGD_01436 | -
MNXR3070_i: chorismate hydroxymutase | chorismate(2-) <-> isochorismate(2-) | intracellular | 5.4.4.2, 5.4.99.6 | SLGD_01830 or MetaCyc_GHG4_1827_MONOMER | -
MNXR32524_i: L-tyrosine:2-oxoglutarate aminotransferase | 2-oxoglutarate + L-tyrosine zwitterion <-> 3-(4-hydroxyphenyl)pyruvate + L-glutamate | intracellular | 2.6.1.1, 2.6.1.5, 2.6.1.57, 2.6.1.9 | SLGD_02109 or MetaCyc_GHG4_2108_MONOMER | -
MNXR9109_i: 1,4-dihydroxy-2-naphthoyl-CoA hydrolase | H2O + 1,4-dihydroxy-2-naphthoyl-CoA(4-) <-> H(+) + CoA + 1,4-dihydroxy-2-naphthoate | intracellular | 3.1.2.28 | - | -
MNXR232_i: 4-Hydroxybenzoyl-CoA hydrolase | H2O + 4-hydroxybenzoyl-CoA(4-) <-> H(+) + CoA + 4-hydroxybenzoate | intracellular | 3.1.2.23 | MetaCyc_GHG4_1545_MONOMER | -

Genes: SLGD_01828, MetaCyc_GHG4_1825_MONOMER, SLGD_01827, MetaCyc_GHG4_1824_MONOMER, SLGD_01143, MetaCyc_GHG4_1141_MONOMER, MetaCyc_GHG4_1140_MONOMER, SLGD_01144, MetaCyc_GHG4_1826_MONOMER, SLGD_01829, SLGD_01830, MetaCyc_GHG4_1827_MONOMER, SLGD_01436, SLGD_01831, SLGD_02109, MetaCyc_GHG4_2108_MONOMER, MetaCyc_GHG4_1545_MONOMER